One subsystem of minimal_trustworthy_baseline updatedv3.1 (G51-G56 integrated) (nk17111025-hub/ATCC23270-GEM), a genome-scale metabolic model of an organism or community that the file does not name: 6 reactions.
The model file names no subsystems; reactions are grouped by the subsystem or pathway that their identifiers have in BiGG, VMH, KEGG or MetaCyc, so a group may be only a fragment of its pathway.

reaction | equation | compartment | EC | gene rule | PMID
metalion trabsporter, NRAMP family | Cu2 [periplasm] → Cu2 [cytoplasm] | several | - | - | -
magnesium-translocating P-type ATPase | H2O [cytoplasm] + ATP [cytoplasm] + Mg [periplasm] → H+ [cytoplasm] + Orthophosphate [cytoplasm] + ADP [cytoplasm] + Mg [cytoplasm] | several | - | - | -
metalion trabsporter, NRAMP family | Mn2 [periplasm] → Mn2 [cytoplasm] | several | - | - | -
o2 transport (citoplasm) | O2 [periplasm] ⇌ O2 [cytoplasm] | several | - | - | -
metalion trabsporter, NRAMP family | Zn2 [periplasm] → Zn2 [cytoplasm] | several | - | - | -
Fe(II) ABC inner membrane transporter | H2O [cytoplasm] + ATP [cytoplasm] + Fe2 [periplasm] → H+ [cytoplasm] + Orthophosphate [cytoplasm] + ADP [cytoplasm] + Fe2 [cytoplasm] | several | - | - | -

Subsystem: Inorganic Ion Transport and Metabolism